Threonine and Lysine Metabolism in Escherichia coli str. K-12 substr. MG1655
Subsystem of Saccha (anicetdji/metabolic-modelling), a genome-scale metabolic model of Escherichia coli str. K-12 substr. MG1655. It holds 20 reactions and 26 genes.
The model file names no subsystems; reactions are grouped by the subsystem or pathway that their identifiers have in BiGG, VMH, KEGG or MetaCyc, so a group may be only a fragment of its pathway.

- L-Aspartate + ATP <=> 4-Phospho-L-aspartate + ADP in the cytosol. Aspartate kinase (EC 2.7.2.4), encoded by thrA or metL or lysC.
- L-Aspartate 4-semialdehyde + NADP+ + Phosphate <=> 4-Phospho-L-aspartate + H+ + NADPH in the cytosol. Aspartate-semialdehyde dehydrogenase (EC 1.2.1.11), encoded by asd.
- L-Allo-threonine + NADP+ <=> L-2-Amino-3-oxobutanoate + H+ + NADPH in the cytosol. L-allo-threonine dehydrogenase (EC 1.1.1.381), encoded by ydfG.
- L-2-Amino-3-oxobutanoate + H+ => Aminoacetone + CO2 in the cytosol. L-2-amino-3-oxobutanoate decarboxylation (spontaneous) (EC 1.1.1.381), spontaneous (no gene).
- Aminoacetone + H+ + NADH <=> 1-Aminopropan-2-ol + NAD+ in the cytosol. Aminopropanol dehydrogenase reversible (EC 1.1.1.75, 2.3.1.37), encoded by gldA.
- L-Homoserine + NADP+ <=> L-Aspartate 4-semialdehyde + H+ + NADPH in the cytosol. Homoserine dehydrogenase (NADPH) (EC 1.1.1.3), encoded by metL or thrA.
- L-Aspartate 4-semialdehyde + Pyruvate => 2,3-Dihydrodipicolinate + 2 H2O + H+ in the cytosol. Dihydrodipicolinate synthase, encoded by dapA.
- 2,3-Dihydrodipicolinate + H+ + NADPH => NADP+ + 2,3,4,5-Tetrahydrodipicolinate in the cytosol. Dihydrodipicolinate reductase (NADPH) (EC 1.3.1.26), encoded by dapB.
- H2O + Succinyl-CoA + 2,3,4,5-Tetrahydrodipicolinate => CoA + N-Succinyl-2-L-amino-6-oxoheptanedioate in the cytosol. Tetrahydrodipicolinate succinylase (EC 2.3.1.117), encoded by dapD.
- 2-Oxoglutarate + N-Succinyl-LL-2,6-diaminoheptanedioate <=> L-Glutamate + N-Succinyl-2-L-amino-6-oxoheptanedioate in the cytosol. Succinyldiaminopimelate transaminase (EC 2.6.1.17), encoded by argD or puuE or astC or gabT or serC.
- ATP + L-Homoserine => ADP + H+ + O-Phospho-L-homoserine in the cytosol. Homoserine kinase (EC 2.7.1.39), encoded by thrB.
- H2O + O-Phospho-L-homoserine => Phosphate + L-Threonine in the cytosol. Threonine synthase (EC 4.2.3.1), encoded by thrC.
- L-Threonine => Acetaldehyde + Glycine in the cytosol. Threonine aldolase (EC 4.1.2.48, 4.1.2.5), encoded by glyA or ltaE.
- H2O + L-Threonine O-3-phosphate => Phosphate + L-Threonine in the periplasm. Phospho-L-threonine phosphatase (periplasmic) (EC 3.1.3), encoded by aphA or phoA.
- H2O + N-Succinyl-LL-2,6-diaminoheptanedioate => LL-2,6-Diaminoheptanedioate + Succinate in the cytosol. Succinyl-diaminopimelate desuccinylase (EC 3.5.1.18), encoded by dapE.
- LL-2,6-Diaminoheptanedioate <=> Meso-2,6-Diaminoheptanedioate in the cytosol. Diaminopimelate epimerase (EC 5.1.1.7), encoded by dapF.
- Meso-2,6-Diaminoheptanedioate + H+ => CO2 + L-Lysine in the cytosol. Diaminopimelate decarboxylase (EC 4.1.1.20), encoded by lysA.
- L-Lysine <=> (3S)-3,6-Diaminohexanoate in the cytosol. Lysine 2,3-aminomutase (EC 5.4.3.2), encoded by epmB.
- H+ + L-Lysine => 1,5-Diaminopentane + CO2 in the cytosol. Lysine decarboxylase (EC 4.1.1.18), encoded by ldcC or cadA.
- L-Allo-threonine => Acetaldehyde + Glycine in the cytosol. L-allo-Threonine Aldolase, encoded by glyA or ltaE.